AGORA2 Klebsiella pneumoniae UHKPC24: Squalene and cholesterol synthesis
Organism: Klebsiella pneumoniae UHKPC24
4 reactions and 9 genes.
Reactions are grouped by the subsystem they have in other AGORA2 strains.

1. Diphosphomevalonate Decarboxylase, Cytosol (DPMVDc)
   (R)-5-Diphosphomevalonate + ATP => ADP + CO2 + Isopentenyl diphosphate + phosphate  (cytoplasm)
   Genes: WP_002884329.1
   MetaNetX MNXR68753

2. Isopentenyl-Diphosphate D-Isomerase (IPDDI), EC 5.3.3.2
   Isopentenyl diphosphate <=> Dimethylallyl diphosphate  (cytoplasm)
   Genes: WP_002916298.1 or HK35_RS05605
   Rhea 23287; KEGG R01123; MetaNetX MNXR100796

3. (2E,6E)-farnesyl-diphosphate diphosphate-lyase(alpha-farnesene-forming) (FDPDPL)
   Farnesyl diphosphate <=> alpha-Farnesene + Diphosphate  (cytoplasm)
   Genes: HK35_RS15395 or WP_002913342.1

4. Mevalonate Kinase (ATP) Cytosol (MEVK1c)
   ATP + (R)-mevalonate => (R)-5-phosphonatomevalonate(3-) + ADP + H+  (cytoplasm)
   Genes: WP_004151801.1 or WP_002890286.1 or WP_004151053.1 or HK35_RS01230
   MetaNetX MNXR3507